filtered-Reactions.tbl (DriesClose/Validation-PaRMMoSaHN): pyrimidine deoxyribonucleotides de novo biosynthesis I
Organism: an organism or community that the file does not name
19 reactions and 3 genes.

reaction | equation | compartment | EC | gene rule | PMID
ATP:2'-deoxy-5-hydroxymethylcytidine-5'-diphosphate phosphotransferase | ATP + 2'-Deoxy-5-hydroxymethylcytidine-5'-diphosphate <-> ADP + 2'-Deoxy-5-hydroxymethylcytidine-5'-triphosphate | cytosol | 2.7.4.6 | BCPNCO_15880 | -
ATP:UDP phosphotransferase | ATP + UDP <-> ADP + UTP | cytosol | 2.7.4.6 | BCPNCO_15880 | -
ATP:GDP phosphotransferase | ATP + GDP <-> ADP + GTP | cytosol | 2.7.4.6 | BCPNCO_15880 | -
ATP:nucleoside-diphosphate phosphotransferase | ATP + NDP <-> ADP + NTP | cytosol | 2.7.4.6 | BCPNCO_15880 | -
ATP:CDP phosphotransferase | ATP + CDP <-> ADP + CTP | cytosol | 2.7.4.6 | BCPNCO_15880 | -
ATP:IDP phosphotransferase | ATP + IDP <-> ADP + ITP | cytosol | 2.7.4.6 | BCPNCO_15880 | -
ATP:dTDP phosphotransferase | ATP + dTDP <-> ADP + TTP | cytosol | 2.7.4.6 | BCPNCO_15880 | -
5,10-Methylenetetrahydrofolate:dUMP C-methyltransferase | 5-10-Methylenetetrahydrofolate + dUMP -> Dihydrofolate + dTMP | cytosol | 2.1.1.45 | BCPNCO_15345 | -
TMDSf | 5-10-Methylenetetrahydrofolate + dUMP + FMNH2 <-> H+ + FMN + Tetrahydrofolate + dTMP | cytosol | 2.1.1.45 | BCPNCO_15345 | -
ATP:dIDP phosphotransferase | ATP + dIDP <-> ADP + dITP | cytosol | 2.7.4.6 | BCPNCO_15880 | -
ATP:dADP phosphotransferase | ATP + dADP <-> ADP + dATP | cytosol | 2.7.4.6 | BCPNCO_15880 | -
ATP:dGDP phosphotransferase | ATP + dGDP <-> ADP + dGTP | cytosol | 2.7.4.6 | BCPNCO_15880 | -
ATP:dCDP phosphotransferase | ATP + dCDP <-> ADP + dCTP | cytosol | 2.7.4.6 | BCPNCO_15880 | -
ATP:dUDP phosphotransferase | ATP + dUDP <-> ADP + dUTP | cytosol | 2.7.4.6 | BCPNCO_15880 | -
2'-Deoxyadenosine 5'-diphosphate:oxidized-thioredoxin 2'-oxidoreductase | ADP + trdrd -> H2O + dADP + trdox | cytosol | 1.17.4.1 | BCPNCO_16750 | -
2'-Deoxyribonucleoside diphosphate:oxidized-thioredoxin 2'-oxidoreductase | H2O + trdox + 2'-Deoxyribonucleoside diphosphate <-> trdrd + Ribonucleoside diphosphate | cytosol | 1.17.4.1 | BCPNCO_16750 | -
2'-Deoxyguanosine 5'-diphosphate:oxidized-thioredoxin 2'-oxidoreductase | GDP + trdrd -> H2O + dGDP + trdox | cytosol | 1.17.4.1 | BCPNCO_16750 | -
2'-Deoxyuridine 5'-diphosphate:oxidized-thioredoxin 2'-oxidoreductase | UDP + trdrd -> H2O + dUDP + trdox | cytosol | 1.17.4.1 | BCPNCO_16750 | -
2'-Deoxycytidine diphosphate:oxidized-thioredoxin 2'-oxidoreductase | CDP + trdrd -> H2O + dCDP + trdox | cytosol | 1.17.4.1 | BCPNCO_16750 | -

Genes: BCPNCO_15880, BCPNCO_15345, BCPNCO_16750